Histidine metabolism in Escherichia coli DEC10D
Subsystem of AGORA2 Escherichia coli DEC10D, a genome-scale metabolic model of Escherichia coli DEC10D, version 2.01. It holds 17 reactions and 18 genes.

reaction | equation | compartment | EC | gene rule | PMID
4-imidazolone-5-propanoate:oxygen oxidoreductase | Hydrogen peroxide + Hydantoin-5-propionate <=> 4-Imidazolone-5-propanoate + H2O + O2 | cytosol | - | WP_001423111.1 | -
ATP phosphoribosyltransferase | ATP + 5-Phospho-alpha-D-ribose 1-diphosphate => Diphosphate + 1-(5-Phosphoribosyl)-ATP | cytosol | 2.4.2.17 | 868183.3.2707_1.peg | -
phosphoribosyl-ATP pyrophosphatase | H2O + 1-(5-Phosphoribosyl)-ATP => H+ + Diphosphate + 1-(5-Phosphoribosyl)-AMP | cytosol | 3.6.1.31 | 868183.3.2714_5_4.peg | -
phosphoribosyl-AMP cyclohydrolase | H2O + 1-(5-Phosphoribosyl)-AMP => 1-(5-Phosphoribosyl)-5-[(5-phosphoribosylamino)methylideneamino]imidazole-4-carboxamide | cytosol | 3.5.4.19 | 868183.3.2714_5_4.peg | -
1-(5-phosphoribosyl)-5-[(5-phosphoribosylamino)methylideneamino)imidazole-4-carboxamide isomerase | 1-(5-Phosphoribosyl)-5-[(5-phosphoribosylamino)methylideneamino]imidazole-4-carboxamide <=> 5-[(5-phospho-1-deoxyribulos-1-ylamino)methylideneamino]-1-(5-phosphoribosyl)imidazole-4-carboxamide | cytosol | 5.3.1.16 | 868183.3.2712_6.peg | -
Imidazole-glycerol-3-phosphate synthase | L-glutamine + 5-[(5-phospho-1-deoxyribulos-1-ylamino)methylideneamino]-1-(5-phosphoribosyl)imidazole-4-carboxamide => 5-Amino-1-(5-Phospho-D-ribosyl)imidazole-4-carboxamide + D-erythro-1-(Imidazol-4-yl)glycerol 3-phosphate + L-glutamate + H+ | cytosol | 2.4.2.- | 868183.3.2711_7.peg | -
imidazoleglycerol-phosphate dehydratase | D-erythro-1-(Imidazol-4-yl)glycerol 3-phosphate => H2O + 3-(Imidazol-4-yl)-2-oxopropyl phosphate | cytosol | 4.2.1.19 | 868183.3.2710_11_8.peg | -
Histidinol-phosphate aminotransferase (EC 2.6.1.9) | 2-Oxoglutarate + L-Histidinol phosphate <=> L-glutamate + 3-(Imidazol-4-yl)-2-oxopropyl phosphate | cytosol | 2.6.1.9 | 868183.3.2709_9.peg | -
formimidoylglutamase | N-Formimidoyl-L-glutamate + H2O + H+ => Formamide + L-glutamate | cytosol | 3.5.3.8 | BE96_RS21235 | -
histidinol-phosphatase | H2O + L-Histidinol phosphate => L-Histidinol + phosphate | cytosol | 3.1.3.15 | 868183.3.2710_11_8.peg | -
histidinol dehydrogenase | H2O + L-Histidinol + 2 NAD+ => 3 H+ + L-histidine + 2 NADH | cytosol | 1.1.1.23 | 868183.3.2708_15.peg | -
Histidine Decarboxylase | H+ + L-histidine => CO2 + Histamine | cytosol | 4.1.1.22, 4.1.1.28 | BE96_RS23785 or WP_001005579.1 | -
L-histidinol:NAD+ oxidoreductase | L-Histidinol + NAD+ <=> H+ + L-Histidinal + NADH | cytosol | - | (BE96_RS13530 or WP_000009589.1) or (BE96_RS13530 or WP_000009589.1) | -
L-histidinal:NAD+ oxidoreductase | H2O + L-Histidinal + NAD+ => 2 H+ + L-histidine + NADH | cytosol | - | (BE96_RS13530 or WP_000009589.1) or (WP_000009589.1 or BE96_RS13530) | -
Imidazole Acetaldeyde Dehydrogenase | H2O + imidazole-4-acetaldehyde + NAD+ => 2 H+ + imidazol-4-ylacetate + NADH | cytosol | 1.2.1.3 | WP_000153502.1 or WP_000115913.1 or WP_000183978.1 | -
iad[c] amidohydrolase | H2O + Indole-3-acetamide => indole-3-acetate + Ammonium | cytosol | 3.5.1.4 | BE96_RS01235 | -
N-Formyl-L-aspartate amidohydrolase | H2O + N-Formyl-L-aspartate <=> L-aspartate + Formate | cytosol | - | BE96_RS11635 | -